A KEGG organism pathway
Organism: Salmonella enterica subsp. enterica serovar Heidelberg 41578 (Prokaryotes > Bacteria > Enterobacteria > Salmonella)
Projected from a reference pathway through KEGG orthologs, so not all of it need apply to this organism.

[Genes]
  rnc (SEEH1578_22230): ribonuclease III [K03685; EC 3.1.26.3]
  SEEH1578_07935: oligoribonuclease [K13288; EC 3.1.-.-]

The pathway described above: Ribosome biogenesis in eukaryotes - Salmonella enterica subsp. enterica serovar Heidelberg 41578
KEGG pathway seeh03008
Class: Genetic Information Processing > Translation
